AGORA2 Clostridium perfringens E str JGS1987: Cell wall biosynthesis
Organism: Clostridium perfringens E str JGS1987
39 reactions and 32 genes.

1. R07384 (CDPEAS)
   CMP + 2 proton + Plasmenylethanolamine ⇌ 1-Alkenyl-2-acylglycerol + CDP-ethanolamine(1-)  (cytosol)
   Genes: AC3_RS08830 or mraY [WP_003458662.1]
   MetaNetX MNXR17268

2. Plasmenylethanolamine ethanolamine phosphohydrolase (PLASMETHAPH)
   Water + Plasmenylethanolamine ⇌ 1-Alkenyl-2-acylglycerol + O-phosphonatoethanaminium(1-)  (cytosol)
   Genes: WP_004456772.1
   MetaNetX MNXR17265

3. CDP-glycerol polyglycerophosphate glycerophosphotransferase (CDPGLYCGPT)
   N-Acetyl-beta-D-mannosaminyl-1,4-N-acetyl-D- glucosaminyldiphosphoundecaprenol + 45 CDPglycerol ⇌ 45 CMP + 45 proton + Prenol-45n teichoic acid  (cytosol)
   MetaNetX MNXR28650

4. D-alanine-polyphosphoribitol ligase (ALAPGPL)
   45 D-alanine + 45 ATP + Prenol-45n teichoic acid → 45 AMP + 45 Water + 45 Diphosphate + Prenol-45n teichoic acid-alanine substituted  (cytosol)
   MetaNetX MNXR28649

5. Teichoic acid D-alanine substituted export (TECAAE)
   Peptidoglycan polymer (n-1 subunits) + Prenol-45n teichoic acid-alanine substituted ⇌ glycerol teichoic acid (n=45), linked, D-ala substituted + Undecaprenyl phosphate  (cytosol)
   Genes: AC3_RS17445 and unknown gene
   MetaNetX MNXR28654

6. UDP-N-acetylglucosamine:undecaprenylphosphate N-acetylglucosamine -1-phosphate transferase (ACGAMT), EC 2.7.8.33
   UDP-N-acetyl-alpha-D-glucosamine(2-) + Undecaprenyl phosphate → UMP + Undecaprenyl diphospho N-acetyl-glucosamine  (cytosol)
   Genes: AC3_RS14045
   MetaNetX MNXR81467

7. Minor teichoic acid synthesis (n=30) (TECA4S)
   Water + 30 UDP-N-acetyl-D-galactosamine(2-) + 30 UDPglucose ⇌ minor teichoic acid (acetylgalactosamine glucose phosphate, n=30) + 30 UDP + 30 UMP  (cytosol)
   MetaNetX MNXR84311

8. phospho-N-acetylmuramoyl-pentapeptide-transferase (gamma-glutamate) (PAPPT2), EC 2.7.8.13
   UDP-N-acetylmuramoyl-L-alanyl-gamma-D-glutamyl-L-lysyl-D-alanyl-D-alanine + Undecaprenyl phosphate → Undecaprenyl-diphospho-N-acetylmuramoyl-L-alanyl-gamma-D-glutamyl-L-lysyl-D-alanyl-D-alanine + UMP  (cytosol)
   Genes: mraY [WP_003458662.1] or AC3_RS08830
   MetaNetX MNXR55822

9. UDP-N-acetylglucosamine-N-acetylmuramyl-(pentapeptide)pyrophosphoryl-undecaprenol N-acetylglucosamine transferase (UAGPT2), EC 2.4.1.227
   Undecaprenyl-diphospho-N-acetylmuramoyl-L-alanyl-gamma-D-glutamyl-L-lysyl-D-alanyl-D-alanine + UDP-N-acetyl-alpha-D-glucosamine(2-) → proton + Undecaprenyl-diphospho-N-acetylmuramoyl-(N-acetylglucosamine)-L-alanyl-gamma-D-glutamyl-L-lysyl-D-alanyl-D-alanine + UDP  (cytosol)
   Genes: I6G60_RS05020 [WP_003451085.1] or AC3_RS07845
   MetaNetX MNXR55984

10. phospho-N-acetylmuramoyl-pentapeptide-transferase (meso-2,6-diaminopimelate) (PAPPT3), EC 2.7.8.13
   Undecaprenyl phosphate + UDP-N-acetylmuramoyl-L-alanyl-D-glutamyl-meso-2,6-diaminopimeloyl-D-alanyl-D-alanine → Undecaprenyl-diphospho-N-acetylmuramoyl-L-alanyl-D-glutamyl-meso-2,6-diaminopimeloyl-D-alanyl-D-alanine + UMP  (cytosol)
   Genes: mraY [WP_003458662.1] or AC3_RS08830
   MetaNetX MNXR4101

11. UDP-N-acetylglucosamine-N-acetylmuramyl-(pentapeptide)pyrophosphoryl-undecaprenol N-acetylglucosamine transferase (UAGPT3), EC 2.4.1.227
   UDP-N-acetyl-alpha-D-glucosamine(2-) + Undecaprenyl-diphospho-N-acetylmuramoyl-L-alanyl-D-glutamyl-meso-2,6-diaminopimeloyl-D-alanyl-D-alanine → proton + Undecaprenyl-diphospho-N-acetylmuramoyl-(N-acetylglucosamine)-L-ala-D-glu-meso-2,6-diaminopimeloyl-D-ala-D-ala + UDP  (cytosol)
   Genes: AC3_RS07845 or I6G60_RS05020 [WP_003451085.1]
   MetaNetX MNXR55985

12. Peptidoglycan subunit synthesis (PEPGLY)
   Peptidoglycan polymer (n-1 subunits) + proton + Undecaprenyl-diphospho-N-acetylmuramoyl-(N-acetylglucosamine)-L-ala-D-glu-meso-2,6-diaminopimeloyl-D-ala-D-ala → Peptidoglycan polymer (n subunits) + Carbon dioxide + Undecaprenyl diphosphate  (cytosol)
   Genes: AC3_RS02800
   MetaNetX MNXR67415

13. undecaprenyl-diphosphatase (UDCPDP), EC 3.6.1.27
   Water + Undecaprenyl diphosphate → proton + hydrogenphosphate + Undecaprenyl phosphate  (cytosol)
   Genes: AC3_RS05525 or WP_003462468.1
   MetaNetX MNXR55989

14. Teichoic acid glucose substituted export (TECAGE)
   Peptidoglycan polymer (n-1 subunits) + Prenol-45n teichoic acid-glucose substituted ⇌ glycerol teichoic acid (n=45), linked, glucose substituted + Undecaprenyl phosphate  (cytosol)
   Genes: AC3_RS17445 and unknown gene
   MetaNetX MNXR28653

15. Teichoic acid unsubstituted export (TECAUE)
   Peptidoglycan polymer (n-1 subunits) + Prenol-45n teichoic acid ⇌ glycerol teichoic acid (n=45), linked, unsubstituted + Undecaprenyl phosphate  (cytosol)
   Genes: AC3_RS17445 and unknown gene
   MetaNetX MNXR28652

16. Polyglycerol-phosphate alpha-glucosyltransferase (PGPGT)
   Prenol-45n teichoic acid + 45 UDPglucose ⇌ 45 proton + Prenol-45n teichoic acid-glucose substituted + 45 UDP  (cytosol)
   MetaNetX MNXR80491

17. Ethanolamine ammonia-lyase (ETHAAL), EC 4.3.1.7
   Ethanolamine → Acetaldehyde + Ammonium  (cytosol)
   Genes: AC3_RS03150 or (eutC [WP_003454028.1] or AC3_RS03155) or (WP_003465733.1 or AC3_RS15795)
   Rhea 15316; KEGG R00749; MetaNetX MNXR97968

18. Ethanolamine phosphorylase (ETHAP), EC 4.99.1.-
   Ethanolamine + hydrogenphosphate → (2-Aminoethyl)phosphonate + Hydrogen peroxide  (cytosol)
   Genes: AC3_RS05750 or AC3_RS10145
   MetaNetX MNXR15609

19. glucosamine-1-phosphate N-acetyltransferase (G1PACT), EC 2.3.1.157
   Acetyl-CoA + D-Glucosamine 1-phosphate → N-Acetyl-D-glucosamine 1-phosphate + Coenzyme A + proton  (cytosol)
   Genes: AC3_RS07265 and AC3_RS07265
   MetaNetX MNXR2417

20. Hexadecanoyl(palmitoyl)-glycerol-3-phosphate O-acyltransferase (HDG3PACT)
   Glycerol 3-phosphate + fa6coa,Iso-C16:0 CoA Isohexadecanoyl-CoA ⇌ 1-hexadecanoyl-sn-glycerol 3-phosphate + Coenzyme A  (cytosol)
   Genes: AC3_RS14515 and unknown gene
   MetaNetX MNXR80496

21. phosphoglucosamine mutase (PGAMT), EC 5.4.2.10
   D-Glucosamine 1-phosphate ⇌ D-Glucosamine 6-phosphate  (cytosol)
   Genes: AC3_RS04290 or WP_003457908.1
   MetaNetX MNXR4183

22. Stearoyl-glycerol-3-phosphate O-acyltransferase (SGAT)
   Glycerol 3-phosphate + Stearoyl-CoA (n-C18:0CoA) → 1-octadecanoyl-sn-glycerol 3-phosphate + Coenzyme A  (cytosol)
   Genes: AC3_RS14515 and unknown gene
   MetaNetX MNXR92341

23. Tetradecanoyl-CoA(myristoyl)-glycerol-3-phosphate O-acyltransferase (TDG3PACT)
   Glycerol 3-phosphate + Tetradecanoyl-CoA (n-C14:0CoA) ⇌ 1-tetradecanoyl-sn-glycerol 3-phosphate + Coenzyme A  (cytosol)
   Genes: AC3_RS14515 and unknown gene
   MetaNetX MNXR28660

24. myristoyl-lipoteichoic acid synthesis (n=24), linked, N-acetylglucosamine substituted (TECA5S140), EC 2.7.8.-
   Myristoyllipoteichoic acid (n=24), linked, unsubstituted + 24 UDP-N-acetyl-alpha-D-glucosamine(2-) ⇌ 24 proton + Myristoyllipoteichoic acid (n=24), linked, N-acetyl-D-glucosamine + 24 UDP  (cytosol)
   Genes: AC3_RS14045
   MetaNetX MNXR67455

25. palmitoyl-lipoteichoic acid synthesis (n=24), linked, N-acetylglucosamine substituted (TECA5S160), EC 2.7.8.-
   Palmitoyllipoteichoic acid (n=24), linked, unsubstituted + 24 UDP-N-acetyl-alpha-D-glucosamine(2-) ⇌ 24 proton + Palmitoyllipoteichoic acid (n=24), linked, N-acetyl-D-glucosamine + 24 UDP  (cytosol)
   Genes: AC3_RS14045
   MetaNetX MNXR67454

26. stearoyl-lipoteichoic acid synthesis (n=24), linked, N-acetylglucosamine substituted (TECA5S180), EC 2.7.8.-
   Stearoyllipoteichoic acid (n=24), linked, unsubstituted + 24 UDP-N-acetyl-alpha-D-glucosamine(2-) ⇌ 24 proton + Stearoyllipoteichoic acid (n=24), linked, N-acetyl-D-glucosamine + 24 UDP  (cytosol)
   Genes: AC3_RS14045
   MetaNetX MNXR67456

27. anteisopentadecanoyl-lipoteichoic acid synthesis (n=24), linked, N-acetylglucosamine substituted (TECA5SAI15), EC 2.7.8.-
   Anteisopentadecanoyllipoteichoic acid (n=24), linked, unsubstituted + 24 UDP-N-acetyl-alpha-D-glucosamine(2-) ⇌ Anteisopentadecanoyllipoteichoic acid (n=24), linked, N-acetyl-D-glucosamine + 24 proton + 24 UDP  (cytosol)
   Genes: AC3_RS14045
   MetaNetX MNXR67461

28. anteisoheptadecanoyl-lipoteichoic acid synthesis (n=24), linked, N-acetylglucosamine substituted (TECA5SAI17), EC 2.7.8.-
   Anteisoheptadecanoyllipoteichoic acid (n=24), linked, unsubstituted + 24 UDP-N-acetyl-alpha-D-glucosamine(2-) ⇌ Anteisoheptadecanoyllipoteichoic acid (n=24), linked, N-acetyl-D-glucosamine + 24 proton + 24 UDP  (cytosol)
   Genes: AC3_RS14045
   MetaNetX MNXR67458

29. isotetradecanoyl-lipoteichoic acid synthesis (n=24), linked, N-acetylglucosamine substituted (TECA5SI14), EC 2.7.8.-
   Isotetradecanoyllipoteichoic acid (n=24), linked, unsubstituted + 24 UDP-N-acetyl-alpha-D-glucosamine(2-) ⇌ 24 proton + Isotetradecanoyllipoteichoic acid (n=24), linked, N-acetyl-D-glucosamine + 24 UDP  (cytosol)
   Genes: AC3_RS14045
   MetaNetX MNXR67459

30. isopentadecanoyl-lipoteichoic acid synthesis (n=24), linked, N-acetylglucosamine substituted (TECA5SI15), EC 2.7.8.-
   Isopentadecanoyllipoteichoic acid (n=24), linked, unsubstituted + 24 UDP-N-acetyl-alpha-D-glucosamine(2-) ⇌ 24 proton + Isopentadecanoyllipoteichoic acid (n=24), linked, N-acetyl-D-glucosamine + 24 UDP  (cytosol)
   Genes: AC3_RS14045
   MetaNetX MNXR67460

31. isohexadecanoyl-lipoteichoic acid synthesis (n=24), linked, N-acetylglucosamine substituted (TECA5SI16), EC 2.7.8.-
   Isohexadecanoyllipoteichoic acid (n=24), linked, unsubstituted + 24 UDP-N-acetyl-alpha-D-glucosamine(2-) ⇌ 24 proton + Isohexadecanoyllipoteichoic acid (n=24), linked, N-acetyl-D-glucosamine + 24 UDP  (cytosol)
   Genes: AC3_RS14045
   MetaNetX MNXR67462

32. isoheptadecanoyl-lipoteichoic acid synthesis (n=24), linked, N-acetylglucosamine substituted (TECA5SI17), EC 2.7.8.-
   Isoheptadecanoyllipoteichoic acid (n=24), linked, unsubstituted + 24 UDP-N-acetyl-alpha-D-glucosamine(2-) ⇌ 24 proton + Isoheptadecanoyllipoteichoic acid (n=24), linked, N-acetyl-D-glucosamine + 24 UDP  (cytosol)
   Genes: AC3_RS14045
   MetaNetX MNXR67457

33. UDP-N-acetylenolpyruvoylglucosamine reductase (UAPGR), EC 1.1.1.158
   proton + Nicotinamide adenine dinucleotide phosphate - reduced + UDP-N-acetyl-3-O-(1-carboxyvinyl)-D-glucosamine → Nicotinamide adenine dinucleotide phosphate + UDP-N-acetylmuramate  (cytosol)
   Genes: AC3_RS00970 or murB [WP_003457971.1]
   MetaNetX MNXR55988

34. UDP-N-acetylmuramoyl-L-alanine synthetase (UAMAS), EC 6.3.2.8
   L-alanine + ATP + UDP-N-acetylmuramate → ADP + proton + hydrogenphosphate + UDP-N-acetylmuramoyl-L-alanine  (cytosol)
   Genes: AC3_RS07280 or WP_003464534.1
   MetaNetX MNXR55986

35. UDP-N-acetylmuramoyl-L-alanyl-D-glutamate synthetase (UAMAGS), EC 6.3.2.9
   ATP + D-Glutamate + UDP-N-acetylmuramoyl-L-alanine → ADP + proton + hydrogenphosphate + UDP-N-acetylmuramoyl-L-alanyl-D-glutamate  (cytosol)
   Genes: WP_003464605.1 or AC3_RS12645
   MetaNetX MNXR5205

36. UDP-N-acetylmuramoyl-L-alanyl-D-glutamate:L-lysine ligase (AMAGLL)
   ATP + L-lysine + UDP-N-acetylmuramoyl-L-alanyl-D-glutamate ⇌ ADP + proton + hydrogenphosphate + UDP-N-acetylmuramoyl-L-alanyl-alpha-D-glutamyl-L-lysine  (cytosol)
   Genes: AC3_RS04270 or WP_003462272.1

37. UDP-N-acetylmuramoyl-L-alanyl-D-glutamyl-meso-2,6-diaminopimelate synthetase (UAAGDS), EC 6.3.2.13
   meso-2,6-Diaminoheptanedioate + ATP + UDP-N-acetylmuramoyl-L-alanyl-D-glutamate → ADP + proton + hydrogenphosphate + UDP-N-acetylmuramoyl-L-alanyl-D-gamma-glutamyl-meso-2,6-diaminopimelate  (cytosol)
   Genes: AC3_RS08820
   MetaNetX MNXR5186

38. UDP-N-acetylmuramoyl-L-alanyl-D-glutamyl-meso-2,6-diaminopimeloyl-D-alanyl-D-alanine synthetase (UGMDDS), EC 6.3.2.15
   D-Alanyl-D-alanine + ATP + UDP-N-acetylmuramoyl-L-alanyl-D-gamma-glutamyl-meso-2,6-diaminopimelate → ADP + proton + hydrogenphosphate + UDP-N-acetylmuramoyl-L-alanyl-D-glutamyl-meso-2,6-diaminopimeloyl-D-alanyl-D-alanine  (cytosol)
   MetaNetX MNXR5251

39. Undecaprenyl diphosphate synthase (UDCPDPS), EC 2.5.1.31
   Farnesyl diphosphate + 8 Isopentenyl diphosphate → 8 Diphosphate + Undecaprenyl diphosphate  (cytosol)
   Genes: AC3_RS18865 or AC3_RS12260
   MetaNetX MNXR55990

Genes: AC3_RS14045, AC3_RS04270, WP_003462272.1, AC3_RS08830, mraY, AC3_RS03150, eutC, AC3_RS03155, WP_003465733.1, AC3_RS15795, AC3_RS05750, AC3_RS10145, AC3_RS07265, AC3_RS14515, AC3_RS02800, AC3_RS04290, WP_003457908.1, WP_004456772.1, AC3_RS17445, AC3_RS08820, I6G60_RS05020, AC3_RS07845, WP_003464605.1, AC3_RS12645, AC3_RS07280, WP_003464534.1, AC3_RS00970, murB, AC3_RS05525, WP_003462468.1, AC3_RS18865, AC3_RS12260